Ubiquinone and other terpenoid-quinone biosynthesis in an organism or community that the file does not name
Subsystem of bin7.mdl (vicru93/Community-scale-metabolic-modelling-in-AD), a genome-scale metabolic model of an organism or community that the file does not name. It holds 7 reactions.
The model file names no subsystems; reactions are grouped by the subsystem or pathway that their identifiers have in BiGG, VMH, KEGG or MetaCyc, so a group may be only a fragment of its pathway.

- L-Glutamate + p-hydroxyphenylpyruvate -> 2-Oxoglutarate + L-Tyrosine in the cytosol. L-Tyrosine:2-oxoglutarate aminotransferase (EC 2.6.1.5, 2.6.1.9, 2.6.1.1, 2.6.1.57), no gene assigned.
- 4-Hydroxybenzoate + Farnesylfarnesylgeraniol -> 3-Octaprenyl-4-hydroxybenzoate + PPi + H+ in the cytosol. all-trans-octaprenyl-diphosphate:4-hydroxybenzoate 3-octaprenyltransferase (EC 2.5.1.-, 2.5.1.39), no gene assigned.
- H+ + 3-Octaprenyl-4-hydroxybenzoate -> CO2 + 2-Octaprenylphenol in the cytosol. 3-octaprenyl-4-hydroxybenzoate carboxy-lyase (EC 4.1.1.-), no gene assigned.
- Chorismate -> Isochorismate in the cytosol. Chorismate hydroxymutase (EC 5.4.4.2, 5.4.99.6), no gene assigned.
- SHCHC -> H2O + Succinylbenzoate in the cytosol. (1R,6R)-6-hydroxy-2-succinylcyclohexa-2,4-diene-1-carboxylate hydrolyase (2-succinylbenzoate-forming) (EC 4.2.1.113), no gene assigned.
- Succinylbenzoate + ATP + CoA -> PPi + AMP + H+ + Succinylbenzoyl-CoA in the cytosol. O-Succinylbenzoate:CoA ligase (AMP-forming) (EC 6.2.1.26), no gene assigned.
- S-Adenosyl-L-methionine + 2-Octaprenyl-6-hydroxyphenol -> S-Adenosyl-homocysteine + H+ + 2-Octaprenyl-6-methoxyphenol in the cytosol. S-adenosyl-L-methionine:3-(all-trans-octaprenyl)benzene-1,2-diol 2-O-methyltransferase (EC 2.1.1.222), no gene assigned.